Sulfur metabolism in Fusobacterium mortiferum ATCC 9817
Subsystem of 469616.30 (emmamglass/PATHGENN), a genome-scale metabolic model of Fusobacterium mortiferum ATCC 9817. It holds 3 reactions and 2 genes.
The model file names no subsystems; reactions are grouped by the subsystem or pathway that their identifiers have in BiGG, VMH, KEGG or MetaCyc, so a group may be only a fragment of its pathway.
The model names genes by KEGG entries, such as fmo:C4N19_06830. These are probably homologs, not this organism's own genes.

1. 3'-Phospho-5'-Adenylyl Sulfate 3'-Phosphohydrolase (rxn33222_c), EC 3.1.3.7
   H2O + 3-phosphoadenylylsulfate -> Phosphate + APS  (cytosol)
   Genes: fmo:C4N19_06830

2. alkanesulfonate, reduced-FMN:oxygen oxidoreductase (rxn07204_c), EC 1.14.14.5
   Alkanesulfonate + O2 + FMNH2 <-> H2O + FMN + Sulfite + RCHO  (cytosol)
   Genes: pam:PANA_1376

3. L-Homocysteine Hydrogen-Sulfide-Lyase (Deaminating; 2-Oxobutanoate-Forming) (rxn00949_c), EC 4.4.1.2
   H2O + Homocysteine -> NH3 + H+ + 2-Oxobutyrate + H2S  (cytosol)